AGORA2 Bacillus subtilis subsp natto BEST195: Beta-alanine metabolism
Organism: Bacillus subtilis subsp natto BEST195
4 reactions and 5 genes.

1. Aminobutyraldehyde Dehydrogenase (ABUTD), EC 1.2.1.-, 1.2.1.19, 1.2.1.3
   4-Aminobutanal + H2O + NAD+ => 4-Aminobutanoate + 2 H+ + NADH  (cytosol)
   Genes: BSNT_RS04115 or BSNT_RS10790 or BSNT_RS20190 or BSNT_RS20640
   Rhea 19108; KEGG R02549; MetaNetX MNXR95191

2. 4-Aminobutyraldehyde:nad[c]+ oxidoreductase (ABUTR), EC 1.2.1.3
   4-Aminobutanal + H2O + NADP+ <=> 4-Aminobutanoate + 2 H+ + NADPH  (cytosol)
   Genes: BSNT_RS20190 or BSNT_RS20640 or BSNT_RS04115 or BSNT_RS10790
   MetaNetX MNXR14923

3. Aspartate 1-Decarboxylase (ASP1DC), EC 4.1.1.11, 4.1.1.15
   L-aspartate + H+ => beta-alanine + CO2  (cytosol)
   Genes: 645657.3.3156.peg
   Rhea 19500; KEGG R00489; MetaNetX MNXR96077

4. Beta-Aminopropion Aldehyde:NAD+ Oxidoreductase (BAMPPALDOX)
   beta-Aminopropion aldehyde + H2O + NAD+ => beta-alanine + 2 H+ + NADH  (cytosol)
   Genes: BSNT_RS10790 or BSNT_RS04115 or BSNT_RS20190 or BSNT_RS20640
   MetaNetX MNXR95891

Genes: BSNT_RS04115, BSNT_RS10790, BSNT_RS20190, BSNT_RS20640, 645657.3.3156.peg